Starch and sucrose metabolism in Homo sapiens
Subsystem of blankName (saracardoso/Metabolic_Models), a genome-scale metabolic model of Homo sapiens. It holds 38 reactions and 31 genes.

1. MAR04122, EC 1.1.1.22
   H2O + 2 NAD+ + UDP-glucose => 3 H+ + 2 NADH + UDP-glucuronate  (cytosol)
   Genes: UGDH
   Evidence: PMID 9737970, 9850599

2. MAR04837, EC 3.2.1.28
   H2O + trehalose => 2 glucose  (extracellular)
   Genes: TREH or PGGHG
   Evidence: PMID 5125320, 8222277, 8773341, 9427547 Closed in the default model.

3. MAR09727, EC 2.4.1.11
   UDP-glucose => H+ + UDP + glycogen  (cytosol)
   Genes: GYS1 or GYS2 or PPP1R3C or PPP1R3B Closed in the default model.

4. MAR08568, EC 3.2.1.1
   H2O + maltodecaose => fructose + maltononaose  (cytosol)
   Genes: LYZL1 or AMY1B or AMY1C or AMY1A or AMY2B or AMY2A Closed in the default model.

5. MAR08570, EC 3.2.1.1
   2 H2O + maltononaose => 2 fructose + maltoheptaose  (cytosol)
   Genes: LYZL1 or AMY1B or AMY1C or AMY1A or AMY2B or AMY2A Closed in the default model.

6. MAR08572, EC 3.2.1.1
   H2O + maltoheptaose => fructose + maltohexaose  (cytosol)
   Genes: LYZL1 or AMY1B or AMY1C or AMY1A or AMY2B or AMY2A Closed in the default model.

7. MAR08574, EC 3.2.1.1
   H2O + maltohexaose => fructose + maltopentaose  (cytosol)
   Genes: LYZL1 or AMY1B or AMY1C or AMY1A or AMY2B or AMY2A Closed in the default model.

8. MAR08576, EC 3.2.1.1
   H2O + maltopentaose => fructose + maltotetraose  (cytosol)
   Genes: LYZL1 or AMY1B or AMY1C or AMY1A or AMY2B or AMY2A Closed in the default model.

9. MAR08578, EC 3.2.1.1
   H2O + maltotetraose => fructose + maltotriose  (cytosol)
   Genes: LYZL1 or AMY1B or AMY1C or AMY1A or AMY2B or AMY2A

10. MAR08591, EC 3.2.1.20
   H2O + maltotriose => glucose + maltose  (cytosol)
   Genes: GANC or MGAM Closed in the default model.

11. MAR08582, EC 3.2.1.1
   H2O + maltose => 2 fructose  (cytosol)
   Genes: LYZL1 or AMY1B or AMY1C or AMY1A or AMY2B or AMY2A Closed in the default model.

12. MAR08587, EC 3.2.1.20
   H2O + maltose => 2 glucose  (cytosol)
   Genes: GANC or MGAM Closed in the default model.

13. MAR08580, EC 3.2.1.1
   H2O + maltotriose => fructose + maltose  (cytosol)
   Genes: LYZL1 or AMY1B or AMY1C or AMY1A or AMY2B or AMY2A Closed in the default model.

14. MAR08569, EC 3.2.1.1
   H2O + maltodecaose => glucose + maltononaose  (extracellular)
   Genes: LYZL1 or AMY1B or AMY1C or AMY1A or AMY2B or AMY2A Closed in the default model.

15. MAR08571, EC 3.2.1.1
   2 H2O + maltononaose => 2 glucose + maltoheptaose  (extracellular)
   Genes: LYZL1 or AMY1B or AMY1C or AMY1A or AMY2B or AMY2A Closed in the default model.

16. MAR08573, EC 3.2.1.1
   H2O + maltoheptaose => glucose + maltohexaose  (extracellular)
   Genes: LYZL1 or AMY1B or AMY1C or AMY1A or AMY2B or AMY2A Closed in the default model.

17. MAR08575, EC 3.2.1.1
   H2O + maltohexaose => glucose + maltopentaose  (extracellular)
   Genes: LYZL1 or AMY1B or AMY1C or AMY1A or AMY2B or AMY2A Closed in the default model.

18. MAR08577, EC 3.2.1.1
   H2O + maltopentaose => glucose + maltotetraose  (extracellular)
   Genes: LYZL1 or AMY1B or AMY1C or AMY1A or AMY2B or AMY2A Closed in the default model.

19. MAR08579, EC 3.2.1.1
   H2O + maltotetraose => glucose + maltotriose  (extracellular)
   Genes: LYZL1 or AMY1B or AMY1C or AMY1A or AMY2B or AMY2A Closed in the default model.

20. MAR08581, EC 3.2.1.1
   H2O + maltotriose => glucose + maltose  (extracellular)
   Genes: LYZL1 or AMY1B or AMY1C or AMY1A or AMY2B or AMY2A Closed in the default model.

21. MAR03989, EC 3.2.1.20
   H2O + maltose => 2 glucose  (extracellular)
   Genes: CAPN3 or GAA or GANC or MGAM
   Evidence: PMID 1885588, 2141837, 3128290, 6362728, 7358666 Closed in the default model.

22. MAR08592, EC 3.2.1.20
   H2O + maltotriose => glucose + maltose  (lysosome)
   Genes: GAA

23. MAR08589, EC 3.2.1.20
   H2O + maltose => 2 glucose  (lysosome)
   Genes: GAA

24. MAR08583, EC 3.2.1.3
   8 H2O + starch structure 1 => 8 glucose + starch structure 2  (extracellular)
   Genes: MGAM Closed in the default model.

25. MAR08584, EC 3.2.1.10
   H2O + starch structure 2 => glucose + maltose  (extracellular)
   Genes: SI Closed in the default model.

26. Alpha-Amylase, Extracellular (Glygn2 -> Glygn4), EC 3.2.1.1
   8 H2O + glycogenin G4G7 => 8 glucose + Glycogen, Structure 4 (Glycogenin-1,6-{2[1,4-Glc], [1,4-Glc]})  (extracellular)
   Genes: (SLC7A9 and SLC3A1) or SLC3A2 or AMY1B or AMY1C or AMY1A or AMY2B or AMY2A Closed in the default model.

27. Oligo-1, 6-Glucosidase (Glygn4 -> Glygn5), Extracellular, EC 3.2.1.10
   H2O + Glycogen, Structure 4 (Glycogenin-1,6-{2[1,4-Glc], [1,4-Glc]}) => glucose + Glycogen, Structure 5 (Glycogenin-2[1,4-Glc])  (extracellular)
   Genes: SI Closed in the default model.

28. Alpha, Alpha-Trehalase, EC 3.2.1.28
   H2O + trehalose => 2 glucose  (cytosol)
   Genes: TREH or PGGHG Closed in the default model.

29. UDPglucose Pyrophosphohydrolase, EC 3.6.1.45
   H2O + UDP-glucose => 2 H+ + UMP + glucose-1-phosphate  (extracellular)
   Genes: ENPP3 or ENPP1
   Evidence: PMID 11579996, 11946484, 12429023, 12846830, 1315502, 2822037, 2848456, 3001038, 4403504, 7532398, 7860751, 8001561

30. MAR05395, EC 2.4.1.186
   glycogenin + 8 UDP-glucose => glycogenin G8 + 8 H+ + 8 UDP  (cytosol)
   Genes: GYG2 or GYG1
   Evidence: PMID 12133002, 4475632, 5810070

31. MAR05396, EC 2.4.1.11
   glycogenin G8 + 3 UDP-glucose => glycogenin G11 + 3 H+ + 3 UDP  (cytosol)
   Genes: GYG2 or GYS1 or GYS2 or GYG1
   Evidence: PMID 12133002, 4475632, 5810070

32. MAR05397, EC 2.4.1.18
   glycogenin G11 => glycogenin G4G7  (cytosol)
   Genes: GBE1
   Evidence: PMID 12133002, 4475632, 5810070

33. MAR05398, EC 2.4.1.1
   glycogenin G4G7 + 3 Pi => 3 glucose-1-phosphate + glycogenin G4G4  (cytosol)
   Genes: PYGM or PYGL or PYGB
   Evidence: PMID 12133002, 4475632, 5810070

34. MAR08585, EC 2.7.1.106
   1,3-bisphospho-D-glycerate + glucose-1-phosphate => 3-phospho-D-glycerate + glucose-1,6-bisphosphate  (cytosol)
   Genes: PGM2L1

35. MAR05399, EC 2.4.1.25
   glycogenin G4G4 => glycogenin G7G1  (cytosol)
   Genes: AGL
   Evidence: PMID 12133002, 4475632, 5810070

36. MAR05400, EC 3.2.1.33
   glycogenin G7G1 + H2O => glucose + glycogenin G7  (cytosol)
   Genes: AGL
   Evidence: PMID 12133002, 4475632, 5810070

37. MAR05401, EC 2.4.1.1
   glycogenin G7 + 7 Pi => 7 glucose-1-phosphate + glycogenin  (cytosol)
   Genes: PYGM or PYGL or PYGB
   Evidence: PMID 12133002, 4475632, 5810070

38. Glycogen Debranching Enzyme, EC 3.2.1.33
   glycogenin G4G4 + H2O => glucose + glycogenin G7  (cytosol)
   Genes: AGL
   Evidence: PMID 1374391

Genes: CAPN3, GAA, GANC, MGAM, UGDH, TREH, PGGHG, GYG2, GYG1, GYS1, GYS2, PPP1R3C, PPP1R3B, GBE1, PYGM, PYGL, PYGB, AGL, LYZL1, AMY1B, AMY1C, AMY1A, AMY2B, AMY2A, SI, PGM2L1, SLC7A9, SLC3A1, SLC3A2, ENPP3, ENPP1